Path2Models BMID000000142764: Toluene degradation
Organism: Chlamydia trachomatis serovar E (strain E/11023)
1 reaction and 1 gene.
The model assigns no subsystems; reactions are grouped by the KEGG pathway of their KEGG reaction, so a group may be only a fragment of its pathway. Arrows are two-way because the pipeline did not curate directions.

1. Toluene,NADPH:oxogen oxidoreductase (3-hydroxylating) (MNXR15357_i), EC 1.14.13.-
   H2O + 3-phenylphenol + NADP(+) ⇌ H(+) + dioxygen + NADPH + toluene  (intracellular)
   Genes: E11023_03130